One subsystem of Path2Models BMID000000141083, a genome-scale metabolic model of Veillonella parvula (strain ATCC 10790 / DSM 2008 / JCM 12972 / Te3): 39 reactions and 45 genes.
The model assigns no subsystems; reactions are grouped by the KEGG pathway of their KEGG reaction, so a group may be only a fragment of its pathway. Arrows are two-way because the pipeline did not curate directions.

1. ATP:L-aspartate 4-phosphotransferase, EC 2.7.2.4
   ATP + L-aspartate(1-) <=> 4-phosphonato-L-aspartic acid(2-) + ADP  (intracellular)
   Genes: Vpar_1126 or MetaCyc_GHOS_1155_MONOMER or MetaCyc_GHOS_1301_MONOMER
   KEGG R00480

2. L-Aspartate-4-semialdehyde:NADP+ oxidoreductase (phosphorylating), EC 1.2.1.11
   H(+) + 4-phosphonato-L-aspartic acid(2-) + NADPH <=> L-aspartate 4-semialdehyde + NADP(+) + phosphate  (intracellular)
   Genes: Vpar_0929 or MetaCyc_GHOS_956_MONOMER
   KEGG R02291

3. L-Homoserine:NAD+ oxidoreductase, EC 1.1.1.3
   H(+) + NADH(2-) + L-aspartate 4-semialdehyde <=> L-homoserine zwitterion + NAD(+)  (intracellular)
   Genes: Vpar_0899
   KEGG R01773

4. L-homoserine:NADP+ oxidoreductase, EC 1.1.1.3
   H(+) + L-aspartate 4-semialdehyde + NADPH <=> L-homoserine zwitterion + NADP(+)  (intracellular)
   Genes: Vpar_0899 or MetaCyc_GHOS_926_MONOMER
   KEGG R01775

5. Succinyl-CoA:L-homoserine O-succinyltransferase, EC 2.3.1.46
   CoA + O-succinyl-L-homoserinate(1-) <=> L-homoserine zwitterion + succinyl-CoA(5-)  (intracellular)
   Genes: Vpar_0268
   KEGG R01777

6. Acetyl-CoA:L-homoserine O-acetyltransferase, EC 2.3.1.31
   CoA + O-acetyl-L-homoserine zwitterion <=> acetyl-CoA(4-) + L-homoserine zwitterion  (intracellular)
   KEGG R01776

7. acetyl-CoA:L-serine O-acetyltransferase, EC 2.3.1.30
   CoA + O-acetyl-L-serine zwitterion <=> acetyl-CoA(4-) + L-serine  (intracellular)
   Genes: Vpar_0142 or MetaCyc_GHOS_145_MONOMER
   KEGG R00586

8. L-Serine hydro-lyase, EC 4.3.1.17
   2-aminoacrylic acid + H2O <=> L-serine  (intracellular)
   Genes: Vpar_1522 or Vpar_1523
   KEGG R00590

9. L-serine hydro-lyase (adding homocysteine; L-cystathionine-forming), EC 4.2.1.22
   H2O + L-cystathionine dizwitterion <=> homocysteine zwitterion + L-serine  (intracellular)
   Genes: MetaCyc_GHOS_144_MONOMER or MetaCyc_GHOS_1642_MONOMER
   KEGG R01290

10. 5-Methyltetrahydrofolate:L-homocysteine S-methyltransferase, EC 2.1.1.13, 2.1.1.14
   L-methionine zwitterion + (6S)-5,6,7,8-tetrahydrofolate <=> homocysteine zwitterion + 5-methyltetrahydrofolate(2-)  (intracellular)
   Genes: Vpar_1850 or Vpar_0359 or MetaCyc_GHOS_1915_MONOMER
   KEGG R00946

11. L-cystathionine L-homocysteine-lyase (deaminating; pyruvate-forming), EC 4.4.1.8
   H2O + L-cystathionine dizwitterion <=> homocysteine zwitterion + NH4(+) + pyruvate  (intracellular)
   Genes: Vpar_0266 or Vpar_0267 or Vpar_1720 or MetaCyc_GHOS_270_MONOMER
   KEGG R01286

12. S-Adenosyl-L-homocysteine hydrolase, EC 3.3.1.1
   S-adenosyl-L-homocysteine + H2O <=> homocysteine zwitterion + adenosine  (intracellular)
   Genes: Vpar_0947 or MetaCyc_GHOS_974_MONOMER
   KEGG R00192

13. S-Adenosyl-L-methionine:L-homocysteine S-methyltransferase, EC 2.1.1.-, 2.1.1.10
   H(+) + S-adenosyl-L-homocysteine + L-methionine zwitterion <=> homocysteine zwitterion + S-adenosyl-L-methionine  (intracellular)
   Genes: Vpar_0359 or Vpar_1850 or MetaCyc_GHOS_363_MONOMER or MetaCyc_GHOS_1915_MONOMER
   KEGG R00650

14. S-adenosyl-L-methionine carboxy-lyase [(5-deoxy-5-adenosyl)(3-aminopropyl)methylsulfonium-forming], EC 4.1.1.50
   H(+) + S-adenosyl-L-methionine <=> CO(2) + S-adenosylmethioninaminium  (intracellular)
   Genes: Vpar_0438 or Vpar_1025 or MetaCyc_GHOS_447_MONOMER
   KEGG R00178

15. S-adenosylmethioninamine:putrescine 3-aminopropyltransferase, EC 2.5.1.16
   H(+) + spermidine(3+) + 5'-S-methyl-5'-thioadenosine <=> putrescine + S-adenosylmethioninaminium  (intracellular)
   Genes: Vpar_1369 or MetaCyc_GHOS_1414_MONOMER
   KEGG R01920

16. S-adenosylmethioninamine:spermidine 3-aminopropyltransferase, EC 2.5.1.16, 2.5.1.22
   H(+) + 5'-S-methyl-5'-thioadenosine + spermine(4+) <=> spermidine(3+) + S-adenosylmethioninaminium  (intracellular)
   Genes: Vpar_1369
   KEGG R02869

17. ATP:L-methionine S-adenosyltransferase, EC 2.5.1.6
   H2O + ATP + L-methionine zwitterion <=> diphosphate(3-) + S-adenosyl-L-methionine + phosphate  (intracellular)
   Genes: Vpar_0845 or MetaCyc_GHOS_872_MONOMER
   KEGG R00177

18. S-Adenosyl-L-methionine:DNA (cytosine-5-)-methyltransferase, EC 2.1.1.37
   H(+) + a DNA 5-methylcytosine + S-adenosyl-L-homocysteine <=> DNA-Cytosines + S-adenosyl-L-methionine  (intracellular)
   Genes: Vpar_0184 or MetaCyc_GHOS_188_MONOMER
   KEGG R04858

19. O-acetyl-L-homoserine:hydrogen sulfide S-(3-amino-3-carboxypropyl)transferase, EC 2.5.1.49, 4.2.99.10, 4.2.99.8
   O-acetyl-L-homoserine zwitterion + hydrogen sulfide <=> homocysteine zwitterion + acetate  (intracellular)
   Genes: Vpar_0269 or MetaCyc_GHOS_273_MONOMER
   KEGG R01287

20. O3-acetyl-L-serine:hydrogen-sulfide 2-amino-2-carboxyethyltransferase, EC 2.5.1.47, 2.5.1.49, 2.5.1.65, 4.2.99.8
   acetate + L-cysteine zwitterion <=> O-acetyl-L-serine zwitterion + hydrogen sulfide  (intracellular)
   Genes: Vpar_0141 or Vpar_1580 or MetaCyc_GHOS_144_MONOMER or MetaCyc_GHOS_273_MONOMER or MetaCyc_GHOS_1642_MONOMER
   KEGG R00897

21. O3-Acetyl-L-serine acetate-lyase (adding hydrogen sulfide), EC 2.5.1.47, 2.5.1.48
   H(+) + S-sulfo-L-cysteine + acetate <=> trioxidosulfanidosulfate(1-) + O-acetyl-L-serine zwitterion  (intracellular)
   Genes: MetaCyc_GHOS_144_MONOMER or MetaCyc_GHOS_273_MONOMER or MetaCyc_GHOS_1642_MONOMER
   KEGG R03132

22. O-acetyl-L-homoserine acetate-lyase (L-homocysteine forming), EC 2.5.1.49
   H(+) + thioredoxin + trioxidosulfanidosulfate(1-) + O-acetyl-L-homoserine zwitterion <=> homocysteine zwitterion + thioredoxin disulfide + acetate + HSO(3)(-)  (intracellular)
   Genes: Vpar_0269
   KEGG R02026

23. Trimethylaminoacetate:L-homosysteine S-methyltransferase, EC 2.1.1.5
   homocysteine zwitterion + betaine <=> N,N-dimethylglycine zwitterion + L-methionine zwitterion  (intracellular)
   Genes: Vpar_0359 or Vpar_1850
   KEGG R02821

24. R07396, EC 2.6.1.2, 2.6.1.42, 2.6.1.5, 2.6.1.57, 2.6.1.6, 2.6.1.73
   4-methylthio-2-oxobutanoate + L-glutamate <=> 2-oxoglutarate + L-methionine zwitterion  (intracellular)
   Genes: Vpar_1105
   KEGG R07396

25. L-cysteate:2-oxoglutarate aminotransferase, EC 2.6.1.1
   2-oxoglutarate + L-cysteate(1-) <=> 3-sulfonatopyruvate(2-) + L-glutamate  (intracellular)
   Genes: Vpar_0075
   KEGG R02433

26. 3-sulfino-L-alanine:2-oxoglutarate aminotransferase, EC 2.6.1.-, 2.6.1.1
   2-oxoglutarate + 3-sulfino-L-alanine <=> 3-sulfinyl-pyruvate + L-glutamate  (intracellular)
   Genes: Vpar_0075
   KEGG R02619

27. L-Cysteine:2-oxoglutarate aminotransferase, EC 2.6.1.1, 2.6.1.3
   2-oxoglutarate + L-cysteine zwitterion <=> 3-mercaptopyruvate + L-glutamate  (intracellular)
   Genes: Vpar_0075
   KEGG R00895

28. L-cysteine:2-oxoglutarate aminotransferase, EC 2.6.1.1
   2-oxoglutarate + L-cysteine zwitterion <=> 3-mercaptopyruvate + glutamate(1-)  (intracellular)
   Genes: Vpar_0075
   KEGG R00896

29. 3-Mercaptolactate:NAD+ oxidoreductase, EC 1.1.1.27
   H(+) + NADH(2-) + 3-mercaptopyruvate <=> NAD(+) + 3-Mercaptolactate  (intracellular)
   Genes: Vpar_0498
   KEGG R03104

30. L-Methionine:oxygen oxidoreductase (deaminating), EC 1.4.3.2
   H2O + dioxygen + L-methionine zwitterion <=> NH4(+) + hydrogen peroxide + 4-methylthio-2-oxobutanoate  (intracellular)
   Genes: Vpar_1105
   KEGG R00648

31. L-Cystine L-Cysteine-lyase (deaminating), EC 4.4.1.1, 4.4.1.8
   H2O + L-cystine zwitterion <=> NH4(+) + pyruvate + 3-disulfanyl-L-alanine zwitterion  (intracellular)
   Genes: Vpar_0266 or Vpar_0267 or Vpar_1720
   KEGG R02408

32. L-Cysteine hydrogen-sulfide-lyase (deaminating; pyruvate-forming), EC 4.1.99.1, 4.4.1.1, 4.4.1.8
   H2O + L-cysteine zwitterion <=> H(+) + NH4(+) + pyruvate + hydrogen sulfide  (intracellular)
   Genes: Vpar_0266 or Vpar_0267 or Vpar_1720
   KEGG R00782

33. L-cystathionine cysteine-lyase (deaminating; 2-oxobutanoate-forming), EC 4.4.1.1
   H2O + L-cystathionine dizwitterion <=> NH4(+) + 2-oxobutanoate + L-cysteine zwitterion  (intracellular)
   Genes: MetaCyc_GHOS_1642_MONOMER
   KEGG R01001

34. O-Succinyl-L-homoserine succinate-lyase (adding cysteine), EC 2.5.1.48, 4.2.99.9
   H(+) + succinate(2-) + L-cystathionine dizwitterion <=> L-cysteine zwitterion + O-succinyl-L-homoserinate(1-)  (intracellular)
   Genes: MetaCyc_GHOS_270_MONOMER
   KEGG R03260

35. 5-Methyltetrahydropteroyltri-L-glutamate:L-homocysteine S-methyltransferase, EC 2.1.1.14
   homocysteine zwitterion + 5-methyltetrahydropteroyltri-L-glutamate(4-) <=> tetrahydropteroyltri-L-glutamate(4-) + L-methionine zwitterion  (intracellular)
   Genes: Vpar_0359 or Vpar_1850 or MetaCyc_GHOS_644_MONOMER
   KEGG R04405

36. S-(5-deoxy-D-ribos-5-yl)-L-homocysteine homocysteine-lyase [(4S)-4,5-dihydroxypentan-2,3-dione-forming], EC 4.4.1.21
   homocysteine zwitterion + (S)-4,5-dihydroxypentane-2,3-dione <=> S-(5-deoxy-D-ribos-5-yl)-L-homocysteine zwitterion  (intracellular)
   KEGG R01291

37. S-Adenosyl-L-homocysteine homocysteinylribohydrolase, EC 3.2.2.9
   adenine + S-(5-deoxy-D-ribos-5-yl)-L-homocysteine zwitterion <=> S-adenosyl-L-homocysteine + H2O  (intracellular)
   KEGG R00194

38. 5-Methylthio-5-deoxy-D-ribose-1-phosphate ketol-isomerase, EC 5.3.1.23
   S-methyl-5-thio-alpha-D-ribose 1-phosphate(2-) <=> S-methyl-5-thio-D-ribulose 1-phosphate(2-)  (intracellular)
   Genes: Vpar_0948 or MetaCyc_GHOS_975_MONOMER
   KEGG R04420

39. S-methyl-5'-thioadenosine:phosphate S-methyl-5-thio-alpha-D-ribosyl-transferase, EC 2.4.2.28
   adenine + S-methyl-5-thio-alpha-D-ribose 1-phosphate(2-) <=> 5'-S-methyl-5'-thioadenosine + phosphate  (intracellular)
   Genes: Vpar_0949 or MetaCyc_GHOS_976_MONOMER
   KEGG R01402

Genes: Vpar_1126, MetaCyc_GHOS_1155_MONOMER, MetaCyc_GHOS_1301_MONOMER, Vpar_0929, MetaCyc_GHOS_956_MONOMER, Vpar_0899, MetaCyc_GHOS_926_MONOMER, Vpar_1105, Vpar_0948, MetaCyc_GHOS_975_MONOMER, Vpar_0949, MetaCyc_GHOS_976_MONOMER, Vpar_1369, MetaCyc_GHOS_1414_MONOMER, Vpar_0438, Vpar_1025, MetaCyc_GHOS_447_MONOMER, Vpar_1850, Vpar_0359, MetaCyc_GHOS_1915_MONOMER, Vpar_0266, Vpar_0267, Vpar_1720, MetaCyc_GHOS_270_MONOMER, Vpar_0845, MetaCyc_GHOS_872_MONOMER, Vpar_0947, MetaCyc_GHOS_974_MONOMER, Vpar_0184, MetaCyc_GHOS_188_MONOMER, MetaCyc_GHOS_363_MONOMER, Vpar_0141, Vpar_1580, MetaCyc_GHOS_144_MONOMER, MetaCyc_GHOS_273_MONOMER, MetaCyc_GHOS_1642_MONOMER, Vpar_0142, MetaCyc_GHOS_145_MONOMER, Vpar_1522, Vpar_1523, Vpar_0075, Vpar_0498, Vpar_0268, Vpar_0269, MetaCyc_GHOS_644_MONOMER

Subsystem: Cysteine and methionine metabolism